793 (emmaatlls/git_repository_emma): genome-scale metabolic model of an organism or community that the file does not name
File 793.xml in the GitHub repository emmaatlls/git_repository_emma.

The model has 2910 reactions, 1881 metabolites and 1822 genes. Metabolites by compartment: cytosol 1183, periplasm 363, extracellular space 335.
The model file names no subsystems; reactions are grouped by the subsystem or pathway that their identifiers have in BiGG, VMH, KEGG or MetaCyc, so a group may be only a fragment of its pathway.

Subsystems (reactions, genes):
- Reactions with no subsystem: 355, 22
- Transport, Inner Membrane: 273, 308
- Fatty Acid Metabolism: 154, 16
- Alternate Carbon Metabolism: 133, 177
- Transport, Outer Membrane Porin: 130, 15
- Cofactor and Prosthetic Group Biosynthesis: 123, 145
- Transport: 122, 138
- Transport, Outer Membrane: 103, 31
- Glycerophospholipid metabolism: 100, 30
- Nucleotide Salvage Pathway: 97, 101
- PHAs Metabolism: 96, 8
- Inorganic Ion Transport and Metabolism: 76, 102
- Membrane Lipid Metabolism: 56, 35
- Arginine and proline metabolism: 53, 76
- Cell Envelope Biosynthesis: 52, 48
- Transport, ABC system: 37, 62
- Murein Recycling: 36, 40
- Transport, extracellular: 33, 21
- Alginate biosynthesis: 31, 11
- Oxidative Phosphorylation: 31, 92
- Cholesterol degradation: 30, 17
- Valine, leucine, and isoleucine metabolism: 26, 32
- Purine and Pyrimidine Biosynthesis: 24, 30
- Aromatic Compounds Degradation, B Ketoadipate pathway: 23, 28
- Alternate Carbon and Nitrogen source, Amines and Polyamines Metabolism: 21, 34
- Nitrogen metabolism: 20, 20
- Alternate Carbon and Nitrogen source, Dipeptide Metabolism: 19, 4
- Methionine Metabolism: 19, 24
- Tyrosine, Tryptophan, and Phenylalanine Metabolism: 19, 30
- Transport, solvent extrusion: 19, 15
- Threonine and Lysine Metabolism: 17, 30
- Glycolysis / Gluconeogenesis: 17, 23
- Lysine metabolism: 16, 20
- Histidine metabolism: 16, 17
- Cysteine Metabolism: 15, 30
- Murein Biosynthesis: 15, 15
- Iron uptake and metabolism: 14, 20
- Butanoate metabolism: 13, 28
- Pyruvate metabolism: 13, 21
- Citric Acid Cycle: 13, 17
- Amino Acid Metabolism: 13, 3
- Glycine and Serine Metabolism: 12, 27
- Pentose phosphate pathway: 12, 13
- Folate Metabolism: 12, 28
- Valine, leucine and isoleucine degradation: 11, 18
- Xenobiotic tolerance: 11, 7
- Lipopolysaccharide Biosynthesis / Recycling: 11, 5
- Alanine and Aspartate Metabolism: 10, 19
- ATP-driven transport: 10, 11
- Starch and sucrose metabolism: 10, 7
- Alternate Carbon and Nitrogen source, D Amino acids Metabolism: 9, 5
- 4 hydroxyphenylacetate catabolism: 9, 9
- Exchange and demand reactions: 9, 0
- Lipid Metabolism: 7, 3
- Alternate Carbon, Levulinate Metabolism: 7, 4
- Lipids: 7, 5
- Fatty Acid Degradation: 7, 8
- Phenylalanine, tyrosine and tryptophan biosynthesis: 7, 6
- Fatty acid activation: 7, 3
- Phosphate and sulfur: 7, 1
- Anaplerotic Reactions: 7, 10
- Tyrosine metabolism: 6, 10
- Alternate Carbon and Nitrogen source, Nucleotide Metabolism: 6, 5
- Aromatic Compounds Degradation, Nicotinic acid pathway: 6, 2
- Methylglyoxal Metabolism: 6, 18
- Carbohydrates and related molecules: 6, 4
- Sulfur metabolism: 6, 8
- Aromatic Compound degradation: 6, 4
- Pyrimidine catabolism: 6, 5
- Amino acids and related molecules: 6, 2
- Metabolite Repair: 6, 1
- Propanoate metabolism: 5, 6
- Redox Metabolism: 5, 8
- Heavy Metal Tolerance: 5, 3
- Glutamate metabolism: 5, 8
- Glyoxylate and dicarboxylate metabolism: 5, 8
- Fructose and mannose metabolism: 4, 5
- Other Amino Acid Metabolism: 4, 7
- Purine metabolism: 4, 4
- TCA cycle: 4, 6
- Tryptophan metabolism: 4, 9
- Glycine, serine and threonine metabolism: 4, 7
- Aromatic Compounds Degradation, Phenylacetyl CoA Catabolom: 4, 5
- Glyoxylate Metabolism: 4, 6
- Phenylalanine metabolism: 4, 6
- Cofactor and Prosthetic Group Metabolism: 4, 10
- Central Metabolism: 3, 8
- Alternate Carbon and Nitrogen source, Hydroxy proline metabolism: 3, 3
- Glycolysis: 3, 3
- Aromatic Acid Breakdown: 3, 3
- Alternate Carbon, Ascorbate and Aldarate Metabolism: 3, 4
- Riboflavin metabolism: 3, 3
- Stickland Reaction: 3, 1
- Cell Envelope Biosynthesis, Cellulose Metabolism: 3, 2
- Pyrimidine metabolism: 3, 2
- Nucleotide Metabolism: 3, 4
- Energy Metabolism: 3, 3
- Membrane bioenergetics: 3, 3
- Secondary transporters: 3, 1
- Inorganic polyphosphates metabolism: 3, 2
- Fatty acid synthesis: 3, 2
- Benzoate degradation: 2, 5
- Vitamins & Cofactor Biosynthesis: 2, 1
- Nucleotides and nucleic acids: 2, 1
- Selenoamino acid metabolism: 2, 3
- Transport of unknown mechanism: 2, 0
- aminophosphonate metabolism: 2, 1
- Phosphonate and phosphinate metabolism: 2, 2
- Glycerolipid metabolism: 2, 8
- 1 2 Propanediol Catabolism: 2, 3
- beta-Alanine metabolism: 2, 3
- Alternate Carbon and Nitrogen source, Ectoine Metabolism: 2, 3
- ROS Detoxification: 2, 3
- Oxidoreduction of electron transfer metabolites: 2, 2
- Fatty acid biosynthesis: 2, 1
- Folate biosynthesis: 2, 2
- Inositol Metabolism: 2, 5
- PEP-dependent transporter: 2, 1
- Glutathione metabolism: 2, 4
- Channel-type facilitator: 2, 2
- Nucleotides: 2, 5
- Biomass and maintenance functions: 2, 2
- Gluconeogenesis: 2, 2
- Ubiquinone and other terpenoid-quinone biosynthesis: 1, 0
- Urea cycle and metabolism of amino groups: 1, 3
- Amino acid metabolism: Valine, Leucine and Isoleucine biosynthesis: 1, 1
- Alternate Carbon, Butanediol Metabolism: 1, 2
- Lysine biosynthesis: 1, 1
- Vitamins and Cofactor Biosynthesis: 1, 2
- Coenzymes and prosthetic groups: 1, 1
- Alanine, aspartate and glutamate metabolism: 1, 1
- Ubiquinone Biosynthesis: 1, 1
- Cofactor and Prosthetic Group Biosynthesis, Pantothenate and CoA Biosynthesis: 1, 1
- arsenate detoxification II: 1, 1
- Lysine degradation: 1, 1
- Carbon metabolism: 1, 1
- Sulfite metabolism: 1, 4
- Phenylacetyl-CoA pathway: 1, 1
- Pyrimidine metabolism (De novo): 1, 1
- NAD Metabolism: 1, 2
- Methionine Salvage: 1, 1
- Formaldehyde Metabolism: 1, 1
- Methane metabolism: 1, 11
- Galactose metabolism: 1, 0
- Vitamin B12 and protoheme metabolism: 1, 0
- Amino acid metabolism: Alanine, Aspartate and Glutamate metabolism: 1, 1
- Terpenoid backbone biosynthesis: 1, 1
- Aromatic Compounds Degradation, Toluene Pathway: 1, 1
- Fatty acid elongation: 1, 2
- Alternate Carbon: 1, 1
- Cofactor and Prosthetic Group Biosynthesis, Terpenoid backbone biosynthesis: 1, 1
- Other: 1, 0
- NO3 transport: 1, 1
- ORN transport: 1, 1
- Photorespiration/Glyoxylate Degredation: 1, 1
- Vitamin B6 metabolism: 1, 1
- penicillin breakdown: 1, 1
- Aromatic Compounds Degradation, Homogentisate pathway: 1, 2
- Purine metabolism (De novo): 1, 1
- Translation: 1, 2
- Energy Production and Conversion: 1, 0
- Thiamine metabolism: 1, 1
- Aminosugar metabolism: 1, 1
- UREA CYCLE: 1, 8

Biomass reaction Biomass reaction: 0.000223 10-Formyltetrahydrofolate [cytosol] + 0.513689 L-Alanine [cytosol] + 0.000223 S-Adenosyl-L-methionine [cytosol] + 0.295792 L-Arginine [cytosol] + 0.241055 L-Asparagine [cytosol] + 0.241055 L-Aspartate [cytosol] + 54.1248 ATP [cytosol] + 0.005205 Calcium [cytosol] + 0.005205 Chloride [cytosol] + 0.000576 Coenzyme A [cytosol] + 0.0001 Co2+ [cytosol] + 0.133508 CTP [cytosol] + 0.000709 Copper [cytosol] + 0.09158 L-Cysteine [cytosol] + 0.026166 DATP [cytosol] + 0.027017 DCTP [cytosol] + 0.027017 DGTP [cytosol] + 0.026166 DTTP [cytosol] + 0.000223 Flavin adenine dinucleotide oxidized [cytosol] + 0.006715 Fe2+ [cytosol] + 0.007808 Iron (Fe3+) [cytosol] + 0.26316 L-Glutamine [cytosol] + 0.26316 L-Glutamate [cytosol] + 0.612638 Glycine [cytosol] + 0.215096 GTP [cytosol] + 48.6015 H2O [cytosol] + 0.094738 L-Histidine [cytosol] + 0.290529 L-Isoleucine [cytosol] + 0.195193 Potassium [cytosol] + 0.019456 KDO(2)-lipid IV(A) [periplasm] + 0.450531 L-Leucine [cytosol] + 0.343161 L-Lysine [cytosol] + 0.153686 L-Methionine [cytosol] + 0.008675 Magnesium [cytosol] + 0.000223 5,10-Methylenetetrahydrofolate [cytosol] + 0.000691 Manganese [cytosol] + 0.0001 Menaquinol 8 [cytosol] + 0.013894 Two disacharide linked murein units, pentapeptide crosslinked tetrapeptide (A2pm->D-ala) (middle of chain) [periplasm] + 0.001831 Nicotinamide adenine dinucleotide [cytosol] + 0.000447 Nicotinamide adenine dinucleotide phosphate [cytosol] + 0.017868 Phosphatidylethanolamine (dihexadecanoyl, n-C16:0) [cytosol] + 0.045946 Phosphatidylethanolamine (dihexadecanoyl, n-C16:0) [periplasm] + 0.054154 Phosphatidylethanolamine (dihexadec-9enoyl, n-C16:1) [cytosol] + 0.02106 Phosphatidylethanolamine (dihexadec-9enoyl, n-C16:1) [periplasm] + 0.185265 L-Phenylalanine [cytosol] + 0.000223 Protoheme [cytosol] + 0.221055 L-Proline [cytosol] + 0.000223 Pyridoxal 5'-phosphate [cytosol] + 0.000223 Riboflavin C17H20N4O6 [cytosol] + 0.215792 L-Serine [cytosol] + 0.000223 Siroheme [cytosol] + 0.004338 Sulfate [cytosol] + 0.000223 5,6,7,8-Tetrahydrofolate [cytosol] + 0.000223 Thiamine diphosphate [cytosol] + 0.253687 L-Threonine [cytosol] + 0.056843 L-Tryptophan [cytosol] + 0.137896 L-Tyrosine [cytosol] + 0.144104 UTP [cytosol] + 0.423162 L-Valine [cytosol] + 0.000341 Zinc [cytosol] => 53.95 ADP [cytosol] + 53.95 H+ [cytosol] + 53.9457 Phosphate [cytosol] + 0.773903 Diphosphate [cytosol]